626937.26 (emmamglass/ProbioticsAndWomensHealth): beta-Alanine metabolism
Organism: Christensenella minuta
5 reactions and 6 genes.
The model file names no subsystems; reactions are grouped by the subsystem or pathway that their identifiers have in BiGG, VMH, KEGG or MetaCyc, so a group may be only a fragment of its pathway.
Gene identifiers with a prefix, such as cmiu:B1H56_07525, appear to be sequence matches in KEGG and can belong to other species.

1. L-Aspartate 1-Carboxy-Lyase (Beta-Alanine-Forming), EC 4.1.1.11, 4.1.1.15
   L-Aspartate + H+ -> beta-Alanine + CO2  (cytosol)
   Genes: cmiu:B1H56_07525

2. 3-Aminopropanoate:2-oxoglutarate aminotransferase, EC 2.6.1.19, 2.6.1.55
   2-Oxoglutarate + beta-Alanine <-> 3-Oxopropanoate + L-Glutamate  (cytosol)
   Genes: cmiu:B1H56_07790

3. 3-aminopropanal:NAD+ oxidoreductase, EC 1.2.1.-, 1.2.1.19, 1.2.1.3
   3-Aminopropanal + H2O + NAD <-> NADH + 2 H+ + beta-Alanine  (cytosol)
   Genes: cmiu:B1H56_02515 or cmiu:B1H56_02180

4. 3-Hydroxypropionyl-CoA hydro-lyase, EC 4.2.1.116, 4.2.1.17
   3-Hydroxypropanoyl-CoA <-> H2O + Acrylyl-CoA  (cytosol)
   Genes: dex:HWD60_13890

5. Propanoyl-Coa:(Acceptor) 2,3-Oxidoreductase, EC 1.3.99.3
   Acrylyl-CoA + FADH2 -> FAD + Propionyl-CoA  (cytosol)
   Genes: boz:DBV39_08730

Genes: boz:DBV39_08730, cmiu:B1H56_07790, cmiu:B1H56_07525, cmiu:B1H56_02515, cmiu:B1H56_02180, dex:HWD60_13890